Pathway: Arginine and proline metabolism - Prochlorococcus marinus MIT 9313
KEGG pathway pmt00330
Organism: Prochlorococcus marinus MIT 9313 (Prokaryotes > Bacteria > Cyanobacteriota > Prochlorococcus)
Derived from the reference map by orthology, which does not show that the pathway is active here.
Class: Metabolism > Amino acid metabolism

Polyamine biosynthesis, arginine => agmatine => putrescine => spermidine (module M00133, complete in this genome)
(1) L-Arginine => Agmatine. L-Arginine <=> Agmatine + CO2 (R00566, EC 4.1.1.19). Catalysed by arginine decarboxylase: PMT_2150.
(2) Agmatine => Putrescine. Agmatine + H2O <=> Putrescine + Urea (R01157, EC 3.5.3.11). Catalysed by agmatinase: PMT_2214.
(3) New starting compound: S-Adenosyl-L-methionine => S-Adenosylmethioninamine. S-Adenosyl-L-methionine + H+ <=> S-Adenosylmethioninamine + CO2 (R00178, EC 4.1.1.50). Catalysed by S-adenosylmethionine decarboxylase: PMT_1716.
(4) S-Adenosylmethioninamine + Putrescine => Spermidine. S-Adenosylmethioninamine + Putrescine <=> 5'-Methylthioadenosine + Spermidine (R01920, EC 2.5.1.16). Catalysed by spermidine synthase: PMT_2213.

Proline biosynthesis, glutamate => proline (module M00015, complete in this genome)
(1) L-Glutamate => L-Glutamyl 5-phosphate. ATP + L-Glutamate <=> ADP + L-Glutamyl 5-phosphate (R00239, EC 2.7.2.11). Catalysed by glutamate 5-kinase: PMT_0529.
(2) L-Glutamyl 5-phosphate => L-Glutamate 5-semialdehyde. L-Glutamate 5-semialdehyde + Orthophosphate + NADP+ <=> L-Glutamyl 5-phosphate + NADPH + H+ (R03313, EC 1.2.1.41). Catalysed by glutamate-5-semialdehyde dehydrogenase: PMT_0436.
(3) L-Glutamate 5-semialdehyde <=> (S)-1-Pyrroline-5-carboxylate. L-Glutamate 5-semialdehyde <=> (S)-1-Pyrroline-5-carboxylate + H2O (R03314). Non-enzymatic.
(4) (S)-1-Pyrroline-5-carboxylate <=> L-Proline. L-Proline + NADP+ <=> (S)-1-Pyrroline-5-carboxylate + NADPH + H+ (R01251, EC 1.5.1.2). Catalysed by pyrroline-5-carboxylate reductase: PMT_0208.

Further reactions
N4-Acetylaminobutanal => 4-Acetamidobutanoate. N4-Acetylaminobutanal + NAD+ + H2O <=> 4-Acetamidobutanoate + NADH + H+ (R05050, EC 1.2.1.3). Catalysed by aldehyde dehydrogenase (NAD+): PMT_0191.
(S)-1-Pyrroline-5-carboxylate <=> L-Proline. L-Proline + NAD+ <=> (S)-1-Pyrroline-5-carboxylate + NADH + H+ (R01248, EC 1.5.1.2). Catalysed by pyrroline-5-carboxylate reductase: PMT_0208.
4-Guanidinobutanamide => 4-Guanidinobutanoate. 4-Guanidinobutanamide + H2O <=> 4-Guanidinobutanoate + Ammonia (R03180, EC 3.5.1.4). Catalysed by amidase: unnamed protein product (PMT_1297).
4-Aminobutyraldehyde => 4-Aminobutanoate. 4-Aminobutyraldehyde + NADP+ + H2O <=> 4-Aminobutanoate + NADPH + H+ (R01986, EC 1.2.1.3). Catalysed by aldehyde dehydrogenase (NAD+): PMT_0191.
4-Aminobutyraldehyde => 4-Aminobutanoate. 4-Aminobutyraldehyde + NAD+ + H2O <=> 4-Aminobutanoate + NADH + H+ (R02549, EC 1.2.1.3). Catalysed by aldehyde dehydrogenase (NAD+): PMT_0191.
Creatinine <=> Creatine. Creatinine + H2O <=> Creatine (R01884, EC 3.5.2.10). Catalysed by creatinine amidohydrolase: PMT_1232, PMT_1814.
Creatinine => N-Methylhydantoin. Creatinine + H2O <=> N-Methylhydantoin + Ammonia (R02922, EC 3.5.4.21). Catalysed by cytosine/creatinine deaminase: PMT_0326.
L-1-Pyrroline-3-hydroxy-5-carboxylate => Hydroxyproline. Hydroxyproline + NAD+ <=> L-1-Pyrroline-3-hydroxy-5-carboxylate + NADH + H+ (R03291, EC 1.5.1.2). Catalysed by pyrroline-5-carboxylate reductase: PMT_0208.
L-1-Pyrroline-3-hydroxy-5-carboxylate => Hydroxyproline. Hydroxyproline + NADP+ <=> L-1-Pyrroline-3-hydroxy-5-carboxylate + NADPH + H+ (R03293, EC 1.5.1.2). Catalysed by pyrroline-5-carboxylate reductase: PMT_0208.
L-erythro-4-Hydroxyglutamate => (4R)-4-Hydroxy-2-oxoglutarate. L-erythro-4-Hydroxyglutamate + 2-Oxoglutarate <=> (4R)-4-Hydroxy-2-oxoglutarate + L-Glutamate (R05052, EC 2.6.1.1). Catalysed by aspartate aminotransferase: PMT_0779.

Modules complete in this genome
Polyamine biosynthesis, arginine => agmatine => putrescine => spermidine (M00133)
Proline biosynthesis, glutamate => proline (M00015)
